AGORA2 Salmonella enterica subsp enterica serovar Enteritidis str CDC 2010K 1795: Nucleotide salvage pathway
Organism: Salmonella enterica subsp enterica serovar Enteritidis str CDC 2010K 1795
4 reactions and 4 genes.

- Adenine + 5-Phospho-alpha-D-ribose 1-diphosphate → AMP + Diphosphate in the cytosol. Adenine Phosphoribosyltransferase (EC 2.4.2.7, 2.4.2.8), encoded by SEEE1795_RS30860. Rhea 16612; KEGG R00190; MetaNetX MNXR95482.
- Guanine + 5-Phospho-alpha-D-ribose 1-diphosphate → GMP + Diphosphate in the cytosol. Guanine Phosphoribosyltransferase (EC 2.4.2.22, 2.4.2.7, 2.4.2.8), encoded by SEEE1795_RS27740 or SEEE1795_RS31685. Rhea 25427; KEGG R01229; MetaNetX MNXR100409.
- Hypoxanthine + 5-Phospho-alpha-D-ribose 1-diphosphate → IMP + Diphosphate in the cytosol. Hypoxanthine Phosphoribosyltransferase (Hypoxanthine) (EC 2.4.2.8), encoded by SEEE1795_RS27740. Rhea 17976; KEGG R01132; MetaNetX MNXR100752.
- 5-Phospho-alpha-D-ribose 1-diphosphate + uracil → Diphosphate + UMP in the cytosol. uracil phosphoribosyltransferase (EC 2.4.2.9), encoded by unknown gene and SEEE1795_RS24405. KEGG R00966; MetaNetX MNXR105142.